One subsystem of Pseudoflavonifractor capillosus strain ATCC 29799 (cgj-tang/MAMBO_MCMC_run), a genome-scale metabolic model of Pseudoflavonifractor capillosus ATCC 29799: 51 reactions and 46 genes.
The model file names no subsystems; reactions are grouped by the subsystem or pathway that their identifiers have in BiGG, VMH, KEGG or MetaCyc, so a group may be only a fragment of its pathway.

1. acyl-carrier protein synthase, EC 2.7.8.7
   apoprotein + CoA → acyl carrier protein + H+ + adenosine 3',5'-bismonophosphate(4-)  (cytosol)

2. adenosylcobyric acid synthase (glutamine-hydrolysing), EC 6.3.5.10
   Adenosyl cobyrinate diamide + 4 ATP + 4 L-glutamine + 4 H2O → adenosyl-cobyric acid + 4 ADP + 4 L-glutamate(1-) + 4 H+ + 4 phosphate  (cytosol)
   Genes: 0000000.0.peg.894

3. Glutamyl-tRNA synthetase, EC 6.1.1.17
   ATP + L-glutamate(1-) + tRNA (Glu) → AMP + L-Glutamyl-tRNA(Glu) + Diphosphate  (cytosol)
   Genes: 0000000.0.peg.3023

4. glutamyl-tRNA reductase, EC 1.2.1.70
   L-Glutamyl-tRNA(Glu) + H+ + NADPH → L-Glutamate 1-semialdehyde + NADP+ + tRNA (Glu)  (cytosol)
   Genes: 0000000.0.peg.886

5. glutamate-1-semialdehyde aminotransferase, EC 5.4.3.8
   L-Glutamate 1-semialdehyde ⇌ 5-Amino-4-oxopentanoate  (cytosol)
   Genes: 0000000.0.peg.881

6. porphobilinogen synthase, EC 4.2.1.24
   2 5-Amino-4-oxopentanoate → 2 H2O + H+ + Porphobilinogen  (cytosol)
   Genes: 0000000.0.peg.882

7. hydroxymethylbilane synthase, EC 4.3.1.8
   H2O + 4 Porphobilinogen → Hydroxymethylbilane + 4 Ammonium  (cytosol)
   Genes: 0000000.0.peg.884

8. uroporphyrinogen-III synthase, EC 4.2.1.75
   Hydroxymethylbilane → H2O + Uroporphyrinogen III  (cytosol)
   Genes: 0000000.0.peg.883

9. uroporphyrinogen methyltransferase, EC 2.1.1.107
   2 S-Adenosyl-L-methionine + Uroporphyrinogen III → 2 S-Adenosyl-L-homocysteine + dihydrosirohydrochlorin + H+  (cytosol)
   Genes: 0000000.0.peg.883 and 0000000.0.peg.885

10. sirohydrochlorin dehydrogenase (NAD), EC 1.3.1.76, 2.1.1.107
   dihydrosirohydrochlorin + NAD+ → H+ + NADH + sirohydrochlorin  (cytosol)
   Genes: 0000000.0.peg.883 and 0000000.0.peg.885

11. sirohydrochlorin ferrochelatase, EC 2.1.1.107, 1.3.1.76, 4.99.1.4
   Fe2+ + sirohydrochlorin → 3 H+ + Siroheme  (cytosol)
   Genes: 0000000.0.peg.885

12. O-Phospho-4-hydroxy-L-threonine:2-oxoglutarate aminotransferase, EC 2.6.1.52
   L-glutamate(1-) + 2-Oxo-3-hydroxy-4-phosphobutanoate ⇌ 2-Oxoglutarate + O-Phospho-4-hydroxy-L-threonine  (cytosol)
   Genes: 0000000.0.peg.2151

13. 4-Hydroxy-L-threonine synthase, EC 4.2.3.1
   H2O + O-Phospho-4-hydroxy-L-threonine → 4-Hydroxy-L-threonine + phosphate  (cytosol)
   Genes: 0000000.0.peg.1508 or 0000000.0.peg.283 or 0000000.0.peg.2858

14. Cobinamide adenyltransferase, EC 2.5.1.17
   ATP + Cobinamide + H+ ⇌ Adenosyl cobinamide + triphosphate(5-)  (cytosol)
   Genes: 0000000.0.peg.2098

15. Adenosyl cobinamide kinase, EC 2.7.1.156
   Adenosyl cobinamide + ATP → Adenosyl cobinamide phosphate + ADP + H+  (cytosol)
   Genes: 0000000.0.peg.900

16. Adenosyl cobinamide phosphate guanyltransferase, EC 2.7.1.156
   Adenosyl cobinamide phosphate + GTP + H+ → Adenosine-GDP-cobinamide + Diphosphate  (cytosol)
   Genes: 0000000.0.peg.900

17. Adenosylcobalamin 5-phosphate synthase, EC 3.1.3.73
   Adenosine-GDP-cobinamide + N1-(alpha-D-ribosyl)-5,6-dimethylbenzimidazole → Adenosylcobalamin + GMP + H+  (cytosol)
   Genes: 0000000.0.peg.899

18. cob(I)alamin adenosyltransferase, EC 2.5.1.17
   ATP + Cob(I)alamin + H+ ⇌ Adenosylcobalamin + triphosphate(5-)  (cytosol)
   Genes: 0000000.0.peg.2098

19. precorrin-2 C20-methyltransferase, EC 2.1.1.130
   S-Adenosyl-L-methionine + cobalt-precorrin 2 → S-Adenosyl-L-homocysteine + cobalt-precorrin 3 + H+  (cytosol)
   Genes: 0000000.0.peg.887

20. precorrin-3B C17-methyltransferase, EC 2.1.1.131
   S-Adenosyl-L-methionine + cobalt-precorrin 3 → S-Adenosyl-L-homocysteine + cobalt-precorrin 4  (cytosol)
   Genes: 0000000.0.peg.905

21. precorrin-6A reductase, EC 1.3.1.54
   cobalt-precorrin 6 + H+ + NADPH → cobalt-dihydro-precorrin 6 + NADP+  (cytosol)
   Genes: 0000000.0.peg.904

22. coproporphyrinogen oxidase (O2 required), EC 1.3.3.3
   Coproporphyrinogen III + 2 H+ + O2 → 2 CO2 + 2 H2O + Protoporphyrinogen IX  (cytosol)
   Genes: 0000000.0.peg.430

23. Oxygen Independent coproporphyrinogen-III oxidase, EC 1.3.99.22
   2 S-Adenosyl-L-methionine + Coproporphyrinogen III → 2 CO2 + 2 5-Deoxyadenosine + 2 L-methionine + Protoporphyrinogen IX  (cytosol)
   Genes: 0000000.0.peg.1041

24. 5-deoxyadenosine nuclosidase
   5-Deoxyadenosine + H2O → 5-deoxyribose + Adenine  (cytosol)

25. 3,4-Dihydroxy-2-butanone-4-phosphate synthase, EC 4.1.99.12
   D-ribulose 5-phosphate(2-) → 3,4-dihydroxy-2-butanone 4-phosphate + Formate + H+  (cytosol)
   Genes: 0000000.0.peg.1455 or 0000000.0.peg.1487

26. dihydrofolate reductase, EC 1.5.1.3
   7,8-Dihydrofolate + H+ + NADPH ⇌ NADP+ + 5,6,7,8-Tetrahydrofolate  (cytosol)
   Genes: 0000000.0.peg.3306 or 0000000.0.peg.3381

27. dephospho-CoA kinase, EC 2.7.1.24
   ATP + Dephospho-CoA → ADP + CoA + H+  (cytosol)

28. 1-deoxy-D-xylulose 5-phosphate synthase, EC 4.1.3.37
   Glyceraldehyde 3-phosphate + H+ + pyruvate → CO2 + 1-deoxy-D-xylulose 5-phosphate  (cytosol)
   Genes: 0000000.0.peg.1596

29. thiazole phosphate synthesis
   ATP + L-cysteine + 1-deoxy-D-xylulose 5-phosphate + L-tyrosine → 4-Hydroxy-benzyl alcohol + 4-Methyl-5-(2-phosphoethyl)-thiazole + L-alanine + AMP + CO2 + H2O + H+ + Diphosphate  (cytosol)
   Genes: 0000000.0.peg.1532 or 0000000.0.peg.1943 or 0000000.0.peg.2180 or 0000000.0.peg.3551 or 0000000.0.peg.85

30. Erythrose 4-phosphate dehydrogenase, EC 1.2.1.72
   D-Erythrose 4-phosphate + H2O + NAD+ ⇌ 4-Phospho-D-erythronate + 2 H+ + NADH  (cytosol)
   Genes: 0000000.0.peg.2207

31. GTP diphosphokinase, EC 2.7.6.5
   ATP + GTP → AMP + Guanosine 3-diphosphate 5-triphosphate + H+  (cytosol)
   Genes: 0000000.0.peg.527

32. 2-C-methyl-D-erythritol 4-phosphate cytidylyltransferase, EC 2.7.7.60
   2-C-methyl-D-erythritol 4-phosphate + CTP + H+ → 4-(cytidine 5-diphospho)-2-C-methyl-D-erythritol + Diphosphate  (cytosol)
   Genes: 0000000.0.peg.1529

33. 4-(cytidine 5-diphospho)-2-C-methyl-D-erythritol kinase, EC 2.7.1.148
   4-(cytidine 5-diphospho)-2-C-methyl-D-erythritol + ATP → 2-phospho-4-(cytidine 5-diphospho)-2-C-methyl-D-erythritol + ADP + H+  (cytosol)
   Genes: 0000000.0.peg.2743

34. 2-C-methyl-D-erythritol 2,4-cyclodiphosphate synthase, EC 4.6.1.12
   2-phospho-4-(cytidine 5-diphospho)-2-C-methyl-D-erythritol → 2-C-methyl-D-erythritol 2,4-cyclodiphosphate + CMP  (cytosol)
   Genes: 0000000.0.peg.1530

35. 2C-methyl-D-erythritol 2,4 cyclodiphosphate dehydratase, EC 1.17.7.1
   2-C-methyl-D-erythritol 2,4-cyclodiphosphate + NADH → 1-hydroxy-2-methyl-2-(E)-butenyl 4-diphosphate + H2O + NAD+  (cytosol)
   Genes: 0000000.0.peg.3040

36. 1-hydroxy-2-methyl-2-(E)-butenyl 4-diphosphate reductase (dmpp), EC 1.17.1.2
   1-hydroxy-2-methyl-2-(E)-butenyl 4-diphosphate + H+ + NADH → Dimethylallyl diphosphate + H2O + NAD+  (cytosol)

37. dimethylallyltranstransferase, EC 2.5.1.1
   Dimethylallyl diphosphate + Isopentenyl diphosphate → Geranyl diphosphate + Diphosphate  (cytosol)
   Genes: 0000000.0.peg.1598

38. geranyltranstransferase, EC 2.5.1.10
   Geranyl diphosphate + Isopentenyl diphosphate → Farnesyl diphosphate + Diphosphate  (cytosol)
   Genes: 0000000.0.peg.1598

39. Undecaprenyl diphosphate synthase, EC 2.5.1.31
   Farnesyl diphosphate + 8 Isopentenyl diphosphate → 8 Diphosphate + Undecaprenyl diphosphate  (cytosol)

40. NAD kinase, EC 2.7.1.23
   ATP + NAD+ → ADP + H+ + NADP+  (cytosol)
   Genes: 0000000.0.peg.1594

41. NAD synthase (nh3), EC 6.3.1.5
   ATP + Deamino-NAD+ + Ammonium → AMP + H+ + NAD+ + Diphosphate  (cytosol)
   Genes: 0000000.0.peg.100

42. nicotinamidase, EC 3.5.1.19
   H2O + Nicotinamide → Nicotinate + Ammonium  (cytosol)
   Genes: 0000000.0.peg.1874

43. Nicotinate-nucleotide dimethylbenzimidazole phosphoribosyltransferase, EC 2.4.2.21
   5,6-Dimethylbenzimidazole + Nicotinate D-ribonucleotide → N1-(5-Phospho-alpha-D-ribosyl)-5,6-dimethylbenzimidazole + H+ + Nicotinate  (cytosol)
   Genes: 0000000.0.peg.901

44. alpha-ribazole 5-phosphate phosphatase, EC 3.1.3.-
   N1-(5-Phospho-alpha-D-ribosyl)-5,6-dimethylbenzimidazole + H2O → phosphate + N1-(alpha-D-ribosyl)-5,6-dimethylbenzimidazole  (cytosol)

45. pantothenate kinase, EC 2.7.1.33
   ATP + (R)-Pantothenate → D-4'-Phosphopantothenate + ADP + H+  (cytosol)
   Genes: 0000000.0.peg.2924 or 0000000.0.peg.3014

46. phosphopantothenoylcysteine decarboxylase, EC 4.1.1.36
   N-((R)-4-Phosphopantothenoyl)-L-cysteine + H+ → CO2 + Pantetheine 4'-phosphate  (cytosol)
   Genes: 0000000.0.peg.2926

47. pyridoxamine kinase, EC 4.2.3.12
   ATP + Pyridoxamine → ADP + H+ + Pyridoxamine 5'-phosphate  (cytosol)
   Genes: 0000000.0.peg.80

48. pyridoxal kinase, EC 1.4.3.6
   ATP + Pyridoxal → ADP + H+ + Pyridoxal 5'-phosphate  (cytosol)
   Genes: 0000000.0.peg.80

49. pyridoxine kinase, EC 3.4.2.1
   ATP + Pyridoxine → ADP + H+ + Pyridoxine 5'-phosphate  (cytosol)
   Genes: 0000000.0.peg.80

50. riboflavin kinase, EC 2.7.1.26
   ATP + Riboflavin → ADP + FMN + H+  (cytosol)
   Genes: 0000000.0.peg.1328

51. FMN adenylyltransferase, EC 2.7.7.2
   ATP + FMN + H+ → FAD + Diphosphate  (cytosol)
   Genes: 0000000.0.peg.1328

Genes: 0000000.0.peg.1508, 0000000.0.peg.283, 0000000.0.peg.2858, 0000000.0.peg.900, 0000000.0.peg.894, 0000000.0.peg.899, 0000000.0.peg.2098, 0000000.0.peg.2743, 0000000.0.peg.887, 0000000.0.peg.905, 0000000.0.peg.904, 0000000.0.peg.430, 0000000.0.peg.1041, 0000000.0.peg.1455, 0000000.0.peg.1487, 0000000.0.peg.3306, 0000000.0.peg.3381, 0000000.0.peg.1598, 0000000.0.peg.1596, 0000000.0.peg.2207, 0000000.0.peg.1328, 0000000.0.peg.881, 0000000.0.peg.886, 0000000.0.peg.3023, 0000000.0.peg.527, 0000000.0.peg.884, 0000000.0.peg.3040, 0000000.0.peg.1530, 0000000.0.peg.1529, 0000000.0.peg.1594, 0000000.0.peg.100, 0000000.0.peg.1874, 0000000.0.peg.901, 0000000.0.peg.2151, 0000000.0.peg.2924, 0000000.0.peg.3014, 0000000.0.peg.882, 0000000.0.peg.2926, 0000000.0.peg.80, 0000000.0.peg.883, 0000000.0.peg.885, 0000000.0.peg.1532, 0000000.0.peg.1943, 0000000.0.peg.2180, 0000000.0.peg.3551, 0000000.0.peg.85

Subsystem: Cofactor and Prosthetic Group Biosynthesis